Pyruvate metabolism - Bacillus sp. R45
KEGG pathway bacx00620
Organism: Bacillus sp. R45 (Prokaryotes > Bacteria > Bacilli > Bacillus)
Genes are placed on KEGG's reference pathway by orthology. The organism may not use every step.
Only part of this genome's gene assignments is listed here.
Class: Metabolism > Carbohydrate metabolism

Reactions
  Pyruvate + Thiamin diphosphate => 2-(alpha-Hydroxyethyl)thiamine diphosphate. Pyruvate + Thiamin diphosphate <=> 2-(alpha-Hydroxyethyl)thiamine diphosphate + CO2 (R00014, EC 1.2.4.1). Catalysed by pyruvate dehydrogenase E1 component subunit beta: pdhB (L3V45_07215).
  2-(alpha-Hydroxyethyl)thiamine diphosphate + Enzyme N6-(lipoyl)lysine <=> [Dihydrolipoyllysine-residue acetyltransferase] S-acetyldihydrolipoyllysine + Thiamin diphosphate (R03270, EC 1.2.4.1). Catalysed by pyruvate dehydrogenase E1 component subunit beta: pdhB.
  [Dihydrolipoyllysine-residue acetyltransferase] S-acetyldihydrolipoyllysine <=> Acetyl-CoA + Enzyme N6-(dihydrolipoyl)lysine. Acetyl-CoA + Enzyme N6-(dihydrolipoyl)lysine <=> CoA + [Dihydrolipoyllysine-residue acetyltransferase] S-acetyldihydrolipoyllysine (R02569, EC 2.3.1.12). Catalysed by pyruvate dehydrogenase E2 component (dihydrolipoyllysine-residue acetyltransferase): pdhC (L3V45_07220).
  Enzyme N6-(dihydrolipoyl)lysine <=> Enzyme N6-(lipoyl)lysine. Enzyme N6-(dihydrolipoyl)lysine + NAD+ <=> Enzyme N6-(lipoyl)lysine + NADH + H+ (R07618, EC 1.8.1.4). Catalysed by dihydrolipoyl dehydrogenase: lpdA (L3V45_07225), lpdA (L3V45_11730).
  Acetyl-CoA <=> Acetyl phosphate. Acetyl-CoA + Orthophosphate <=> CoA + Acetyl phosphate (R00230, EC 2.3.1.8). Catalysed by phosphate acetyltransferase: pta (L3V45_17905).
  Phosphoenolpyruvate => Pyruvate. ATP + Pyruvate <=> ADP + Phosphoenolpyruvate (R00200, EC 2.7.1.40). Catalysed by pyruvate kinase: pyk (L3V45_13690).
  Pyruvate => Oxaloacetate. ATP + Pyruvate + HCO3- <=> ADP + Orthophosphate + Oxaloacetate (R00344, EC 6.4.1.1). Catalysed by pyruvate carboxylase: pyc (L3V45_07345).
  Acetyl-CoA => Malonyl-CoA. ATP + Acetyl-CoA + HCO3- <=> ADP + Orthophosphate + Malonyl-CoA (R00742, EC 6.4.1.2). Catalysed by acetyl-CoA carboxylase, biotin carboxylase subunit: accC (L3V45_11900); acetyl-CoA carboxylase carboxyl transferase subunit beta: accD (L3V45_13705).
  Oxaloacetate <=> Phosphoenolpyruvate. ATP + Oxaloacetate <=> ADP + Phosphoenolpyruvate + CO2 (R00341, EC 4.1.1.49). Catalysed by phosphoenolpyruvate carboxykinase (ATP): pckA (L3V45_14300).
  Phosphoenolpyruvate => Pyruvate. Nucleoside triphosphate + Pyruvate <=> NDP + Phosphoenolpyruvate (R02320, EC 2.7.1.40). Catalysed by pyruvate kinase: pyk.
  (S)-Malate <=> Fumarate. (S)-Malate <=> Fumarate + H2O (R01082, EC 4.2.1.2). Catalysed by fumarate hydratase, class II: fumC (L3V45_15590).
  (S)-Lactate <=> Pyruvate. (S)-Lactate + NAD+ <=> Pyruvate + NADH + H+ (R00703, EC 1.1.1.27). Catalysed by L-lactate dehydrogenase: L3V45_01605.

Modules complete in this genome
  Phosphate acetyltransferase-acetate kinase pathway, acetyl-CoA => acetate (M00579)
